SRR9222073.asm1 (Gibbons-Lab/2021_microbiome_course_data): Methionine Metabolism
Organism: an organism or community that the file does not name
17 reactions and 14 genes.
The model file names no subsystems; reactions are grouped by the subsystem or pathway that their identifiers have in BiGG, VMH, KEGG or MetaCyc, so a group may be only a fragment of its pathway.

1. Acireductone dioxygenase (ARD_1), EC 1.13.11.54
   1,2-Dihydroxy-5-(methylthio)pent-1-en-3-one + O2 => 4-Methylthio-2-oxobutanoate + Formate + H+  (cytosol)
   Rhea 24504, 24505; KEGG R07364; MetaNetX MNXR95227

2. Methionine transaminase (ARAT), EC 2.6.1.5, 2.6.1.57
   4-Methylthio-2-oxobutanoate + L-Glutamate <=> 2-Oxoglutarate + H+ + L-Methionine  (cytosol)
   Genes: k79_11_50
   Rhea 25796, 25797; KEGG R07396; MetaNetX MNXR95923

3. Methionine adenosyltransferase (METAT), EC 2.5.1.6
   ATP + H2O + L-Methionine => S-Adenosyl-L-methionine + Phosphate + Diphosphate  (cytosol)
   Genes: k79_60_34 or k79_62_33 or (k79_128_9 and k79_60_34)
   Rhea 21080, 21081; KEGG R00177; MetaNetX MNXR101407

4. Homocysteine S-methyltransferase (HCYSMT), EC 2.1.1.10
   S-Adenosyl-L-methionine + L-Homocysteine => S-Adenosyl-L-homocysteine + H+ + L-Methionine  (cytosol)
   Genes: k79_132_59
   Rhea 21820, 21821; KEGG R00650; MetaNetX MNXR100577

5. S-adenosylhomocysteine nucleosidase (AHCYSNS), EC 3.2.2.9
   S-Adenosyl-L-homocysteine + H2O => Adenine + S-Ribosyl-L-homocysteine  (cytosol)
   Genes: k79_51_13
   Rhea 17805, 17806; KEGG R00194; MetaNetX MNXR95625

6. S-ribosylhomocysteine cleavage enzyme (RHCCE), EC 4.4.1.21
   S-Ribosyl-L-homocysteine => 4,5-dihydroxy-2,3-pentanedione + L-Homocysteine  (cytosol)
   Genes: k79_133_35
   Rhea 17753, 17754; KEGG R01291; MetaNetX MNXR104026

7. 4,5-dihydroxy-2,3-pentanedione cyclization (spontaneous) (DHPTDCs2)
   4,5-dihydroxy-2,3-pentanedione => (2R,4S)-2-methyl-2,4-dihydroxydihydrofuran-3-one  (cytosol)
   Genes: none (spontaneous)
   Rhea 35155, 35156; MetaNetX MNXR97442

8. (2R,4S)-2-methyl-2,3,3,4-tetrahydroxytetrahydrofuran synthesis (spontaneous) (MTHTHFSs)
   H2O + (2R,4S)-2-methyl-2,4-dihydroxydihydrofuran-3-one => (2R,4S)-2-methyl-2,3,3,4-tetrahydroxytetrahydrofuran  (cytosol)
   Genes: none (spontaneous)
   Rhea 35159, 35160; MetaNetX MNXR101756

9. Adenosylhomocysteinase (AHCi), EC 3.3.1.1
   S-Adenosyl-L-homocysteine + H2O <=> Adenosine + L-Homocysteine  (cytosol)
   Genes: k79_51_13
   Rhea 21708, 21709; KEGG R00192; MetaNetX MNXR95492

10. Cystathionine beta synthase (CYSTS), EC 4.2.1.22
   L-Homocysteine + L-Serine => L-Cystathionine + H2O  (cytosol)
   Genes: k79_104_43
   Rhea 10112, 10113; KEGG R01290; MetaNetX MNXR97019

11. Cystathionine b-lyase (CYSTL), EC 4.4.1.8
   L-Cystathionine + H2O => L-Homocysteine + Ammonium + Pyruvate  (cytosol)
   Genes: k79_11_50
   Rhea 13965, 13966; KEGG R01286; MetaNetX MNXR96469

12. Methionine synthase (METS), EC 2.1.1.13
   5-Methyltetrahydrofolate + L-Homocysteine => H+ + L-Methionine + 5,6,7,8-Tetrahydrofolate  (cytosol)
   Rhea 11172, 11173; KEGG R00946; MetaNetX MNXR101481

13. MS_1
   L-Homocysteine + 5 Methyltetrahydropteroyltri L glutamate C25H36N8O12 <=> Tetrahydropteroyltri L glutamate C24H34N8O12 + L-Methionine  (cytosol)
   Genes: k79_38_13

14. L-methionine-S-oxide reductase (METSOXR1), EC 1.8.4.13, 1.8.4.14
   L-Methionine Sulfoxide + Reduced thioredoxin => H2O + L-Methionine + Oxidized thioredoxin  (cytosol)
   Genes: k79_110_9 or k79_112_65 or k79_124_166 or k79_60_39 or (k79_110_9 and k79_112_65) or (k79_110_9 and k79_87_32) or (k79_112_65 and k79_124_166) or (k79_124_166 and k79_87_32)
   KEGG R02025; MetaNetX MNXR101484

15. L-methionine-R-sulfoxide reductase (METSOXR2), EC 1.8.4.14
   L-methionine-R-sulfoxide + Reduced thioredoxin => H2O + L-Methionine + Oxidized thioredoxin  (cytosol)
   Genes: k79_110_9 or k79_124_166 or k79_60_39 or (k79_110_9 and k79_112_65) or (k79_110_9 and k79_60_39) or (k79_110_9 and k79_87_32) or (k79_112_65 and k79_124_166) or (k79_124_166 and k79_60_39) or (k79_124_166 and k79_87_32)
   KEGG R07608; MetaNetX MNXR138594

16. Homoserine O trans acetylase (HSERTA), EC 2.3.1.31
   Acetyl-CoA + L-Homoserine => O Acetyl L homoserine + CoA  (cytosol)
   Rhea 13701, 13702; KEGG R01776; MetaNetX MNXR100736

17. O acetylhomoserine  thiol  lyase (AHSERL), EC 2.5.1.49
   O Acetyl L homoserine + Methanethiol => Acetate + H+ + L-Methionine  (cytosol)
   Genes: k79_104_43
   Rhea 10048, 10049; KEGG R00651; MetaNetX MNXR95634